One subsystem of SGB_006 (petemeng/metagenomics-best-practices), a genome-scale metabolic model of an organism or community that the file does not name: 3 reactions and 2 genes.

1. rxn03894, EC 2.5.1.39
   4-Hydroxybenzoate + all-trans-Hexaprenyl diphosphate => PPi + H+ + 3-Hexaprenyl-4-hydroxybenzoate  (cytosol)
   Genes: SGB_006__k141_3782_4

2. solanesyl-diphosphate:4-hydroxybenzoate nonaprenyltransferase, EC 2.5.1.39
   4-Hydroxybenzoate + Solanesyl diphosphate => PPi + H+ + Nonaprenyl-4-hydroxybenzoate  (cytosol)
   Genes: SGB_006__k141_3782_4

3. Phenylacrylic acid decarboxylase, EC 4.1.1.98
   H+ + Nonaprenyl-4-hydroxybenzoate => CO2 + 2-nonaprenylphenol  (cytosol)
   Genes: SGB_006__k141_14860_2

Genes: SGB_006__k141_3782_4, SGB_006__k141_14860_2

Subsystem: plastoquinol-9 biosynthesis II